Organism: Homo sapiens
Category: Metabolic

Summary
A triglyceride (TG, triacylglycerol, TAG, or triacylglyceride) is an ester derived from glycerol and three fatty acids. Triglycerides are the main constituents of body fat in humans and other animals, as well as vegetable fat. They are also present in the blood to enable the bidirectional transference of adipose fat and blood glucose from the liver, and are a major component of human skin oils. (Wikipedia) De novo biosynthesis of triglycerides is also known as the phosphatidic acid pathway, and it is mainly associated with the liver and adipose tissue. All membrane-localized enzymes are coloured dark green in the image. First, dihydroxyacetone phosphate (or glycerone phosphate) from glycolysis is used by the cytosolic enzyme glycerol-3-phosphate dehydrogenase [NAD(+)] to synthesize sn-glycerol 3-phosphate. Second, the mitochondrial outer membrane enzyme glycerol-3-phosphate acyltransferase esterifies an acyl-group to the sn-1 position of sn-glycerol 3-phosphate to form 1-acyl-sn-glycerol 3-phosphate (lysophosphatidic acid or LPA). The next three steps are localized to the endoplasmic reticulum membrane. The enzyme 1-acyl-sn-glycerol-3-phosphate acyltransferase converts LPA into phosphatidic acid (1,2-diacyl-sn-glycerol 3-phosphate) by esterifying an acyl-group to the sn-2 position of the glycerol backbone. Next, magnesium-dependent phosphatidate phosphatase catalyzes the conversion of phosphatidic acid into diacylglycerol. Last, the enzyme diacylglycerol O-acyltransferase synthesizes triacylglycerol from diacylglycerol and a fatty acyl-CoA.

Proteins
Glycerol-3-phosphate acyltransferase 1, mitochondrial (GPAM, Q9HCL2); Glycerol-3-phosphate dehydrogenase [NAD(+)], cytoplasmic (GPD1, P21695); 1-acyl-sn-glycerol-3-phosphate acyltransferase alpha (AGPAT1, Q99943); Diacylglycerol O-acyltransferase 1 (DGAT1, O75907); Phosphatidate phosphatase LPIN1 (LPIN1, Q14693)

Metabolites
Adrenoyl-CoA; Arachidonyl-CoA; Coenzyme A; DG(20:4(5Z,8Z,11Z,14Z)/24:0/0:0); Dihydroxyacetone phosphate; Glycerol 3-phosphate; Hydrogen Ion; LPA(20:4(5Z,8Z,11Z,14Z)/0:0); NAD; NADH; PA(20:4(5Z,8Z,11Z,14Z)/24:0); Phosphate; TG(20:4(5Z,8Z,11Z,14Z)/24:0/22:4(7Z,10Z,13Z,16Z)); Tetracosanoyl-CoA; Water

Reactions and transport
1. NADH + Dihydroxyacetone phosphate + Hydrogen Ion => NAD + Glycerol 3-phosphate; enzyme: Glycerol-3-phosphate dehydrogenase [NAD(+)], cytoplasmic (GPD1)
2. Arachidonyl-CoA + Glycerol 3-phosphate => Coenzyme A + LPA(20:4(5Z,8Z,11Z,14Z)/0:0); enzyme: Glycerol-3-phosphate acyltransferase 1, mitochondrial (GPAM)
3. Tetracosanoyl-CoA + LPA(20:4(5Z,8Z,11Z,14Z)/0:0) => Coenzyme A + PA(20:4(5Z,8Z,11Z,14Z)/24:0); enzyme: 1-acyl-sn-glycerol-3-phosphate acyltransferase alpha (AGPAT1)
4. Water + PA(20:4(5Z,8Z,11Z,14Z)/24:0) => DG(20:4(5Z,8Z,11Z,14Z)/24:0/0:0) + Phosphate; enzyme: Phosphatidate phosphatase LPIN1 (LPIN1)
5. DG(20:4(5Z,8Z,11Z,14Z)/24:0/0:0) + Adrenoyl-CoA => Coenzyme A + TG(20:4(5Z,8Z,11Z,14Z)/24:0/22:4(7Z,10Z,13Z,16Z)); enzyme: Diacylglycerol O-acyltransferase 1 (DGAT1)

Linked pathways
Glycolysis via Dihydroxyacetone phosphate

References
PMID 18238778, PMID 21873652, PMID 16214399, PMID 8944226, PMID 24549054, PMID 7772607, PMID 14702039, PMID 17974005

Pathway: De Novo Triacylglycerol Biosynthesis TG(20:4(5Z,8Z,11Z,14Z)/24:0/22:4(7Z,10Z,13Z,16Z)) (SMP0024778, PW025653)